# Metabolic pathways - Mesorhizobium sp. PAMC28654 (part 2 of 5)
KEGG pathway mesi01100
Organism: Mesorhizobium sp. PAMC28654 (Prokaryotes > Bacteria > Alphaproteobacteria > Mesorhizobium)
Derived from the reference map by orthology, which does not show that the pathway is active here.
Only part of this genome's gene assignments is listed here.

[ADP-LDmanHep biosynthesis, sedoheptulose-7P => ADP-LDmanHep (module M00064, complete in this genome)]
(4) D-glycero-beta-D-manno-Heptose 1-phosphate <=> ADP-D-glycero-beta-D-manno-heptose. ATP + D-glycero-beta-D-manno-Heptose 1-phosphate <=> Diphosphate + ADP-D-glycero-beta-D-manno-heptose (R05644, EC 2.7.7.70). Catalysed by D-beta-D-heptose 7-phosphate kinase / D-beta-D-heptose 1-phosphate adenosyltransferase: rfaE1.
(5) ADP-D-glycero-beta-D-manno-heptose <=> ADP-L-glycero-beta-D-manno-heptose (R05176, EC 5.1.3.20). Catalysed by ADP-L-glycero-D-manno-heptose 6-epimerase: rfaD (LGH82_27515).

[Histidine degradation, histidine => N-formiminoglutamate => glutamate (module M00045, complete in this genome)]
(1) L-Histidine <=> Urocanate. L-Histidine <=> Urocanate + Ammonia (R01168, EC 4.3.1.3). Catalysed by histidine ammonia-lyase: LGH82_01325.
(2) Urocanate <=> 4-Imidazolone-5-propanoate. Reaction R02914.
(3) 4-Imidazolone-5-propanoate <=> N-Formimino-L-glutamate. 4-Imidazolone-5-propanoate + H2O <=> N-Formimino-L-glutamate (R02288, EC 3.5.2.7). Catalysed by imidazolonepropionase: hutI (LGH82_08385).
(4) N-Formimino-L-glutamate <=> N-Formyl-L-glutamate. Reaction R02286.
(5) N-Formyl-L-glutamate <=> L-Glutamate. N-Formyl-L-glutamate + H2O <=> Formate + L-Glutamate (R00525, EC 3.5.1.68). Catalysed by N-formylglutamate deformylase: hutG (LGH82_08375).

[Pentose phosphate pathway, non-oxidative phase, fructose-6P => ribose-5P (module M00007, complete in this genome)]
(1) D-Fructose 6-phosphate + D-Glyceraldehyde 3-phosphate <=> D-Erythrose 4-phosphate + D-Xylulose 5-phosphate. Reaction R01067.
(2) D-Erythrose 4-phosphate + D-Fructose 6-phosphate <=> Sedoheptulose 7-phosphate + D-Glyceraldehyde 3-phosphate. Sedoheptulose 7-phosphate + D-Glyceraldehyde 3-phosphate <=> D-Erythrose 4-phosphate + D-Fructose 6-phosphate (R08575, EC 2.2.1.2). Catalysed by transaldolase: tal (LGH82_03555), fsa (LGH82_21310).
(3) Sedoheptulose 7-phosphate + D-Glyceraldehyde 3-phosphate <=> D-Ribose 5-phosphate + D-Xylulose 5-phosphate. Reaction R01641.
(4) D-Xylulose 5-phosphate <=> D-Ribulose 5-phosphate. D-Ribulose 5-phosphate <=> D-Xylulose 5-phosphate (R01529, EC 5.1.3.1). Catalysed by ribulose-phosphate 3-epimerase: rpe (LGH82_19335).
(5) D-Ribulose 5-phosphate <=> D-Ribose 5-phosphate. D-Ribose 5-phosphate <=> D-Ribulose 5-phosphate (R01056, EC 5.3.1.6). Catalysed by ribose 5-phosphate isomerase A: rpiA (LGH82_04350).

[Betaine biosynthesis, choline => betaine (module M00555, complete in this genome)]
(1) Choline <=> Betaine aldehyde. Choline + Acceptor <=> Betaine aldehyde + Reduced acceptor (R01025, EC 1.1.99.1). Catalysed by choline dehydrogenase: betA (LGH82_10320).
(2) Betaine aldehyde <=> Betaine. Betaine aldehyde + NAD+ + H2O <=> Betaine + NADH + 2 H+ (R02565, EC 1.2.1.8). Catalysed by betaine-aldehyde dehydrogenase: betB (LGH82_10325). Alternatively: Betaine aldehyde + NADP+ + H2O <=> Betaine + NADPH + 2 H+ (R02566, EC 1.2.1.8). Catalysed by betaine-aldehyde dehydrogenase: betB.

[Phosphatidylcholine (PC) biosynthesis, PE => PC (module M00091, complete in this genome)]
(1) Phosphatidylethanolamine <=> Phosphatidyl-N-methylethanolamine. S-Adenosyl-L-methionine + Phosphatidylethanolamine <=> S-Adenosyl-L-homocysteine + Phosphatidyl-N-methylethanolamine (R02056, EC 2.1.1.17). Catalysed by phosphatidylethanolamine/phosphatidyl-N-methylethanolamine N-methyltransferase: LGH82_19305.
(2) Phosphatidyl-N-methylethanolamine <=> Phosphatidyl-N-dimethylethanolamine. S-Adenosyl-L-methionine + Phosphatidyl-N-methylethanolamine <=> S-Adenosyl-L-homocysteine + Phosphatidyl-N-dimethylethanolamine (R03424, EC 2.1.1.71). Catalysed by phosphatidylethanolamine/phosphatidyl-N-methylethanolamine N-methyltransferase: LGH82_19305.
(3) Phosphatidyl-N-dimethylethanolamine <=> Phosphatidylcholine. S-Adenosyl-L-methionine + Phosphatidyl-N-dimethylethanolamine <=> S-Adenosyl-L-homocysteine + Phosphatidylcholine (R01320, EC 2.1.1.71). Catalysed by phosphatidylethanolamine/phosphatidyl-N-methylethanolamine N-methyltransferase: LGH82_19305.

[Phosphatidylethanolamine (PE) biosynthesis, PA => PS => PE (module M00093, complete in this genome)]
(1) Phosphatidate <=> CDP-diacylglycerol. CTP + Phosphatidate <=> Diphosphate + CDP-diacylglycerol (R01799, EC 2.7.7.41). Catalysed by phosphatidate cytidylyltransferase: LGH82_02790, LGH82_08485.
(2) CDP-diacylglycerol <=> Phosphatidylserine. CDP-diacylglycerol + L-Serine <=> CMP + Phosphatidylserine (R01800, EC 2.7.8.8). Catalysed by CDP-diacylglycerol---serine O-phosphatidyltransferase: pssA (LGH82_09555).
(3) Phosphatidylserine <=> Phosphatidylethanolamine. Phosphatidylserine <=> Phosphatidylethanolamine + CO2 (R02055, EC 4.1.1.65). Catalysed by phosphatidylserine decarboxylase: LGH82_09560.

[dTDP-L-Rha biosynthesis, Glc-1P => dTDP-L-Rha (module M00793, complete in this genome)]
(1) D-Glucose 1-phosphate <=> dTDP-glucose. dTTP + D-Glucose 1-phosphate <=> Diphosphate + dTDP-glucose (R02328, EC 2.7.7.24). Catalysed by glucose-1-phosphate thymidylyltransferase: rfbA (LGH82_10565).
(2) dTDP-glucose <=> dTDP-4-oxo-6-deoxy-D-glucose. dTDP-glucose <=> dTDP-4-oxo-6-deoxy-D-glucose + H2O (R06513, EC 4.2.1.46). Catalysed by dTDP-glucose 4,6-dehydratase: rfbB (LGH82_10555).
(3) dTDP-4-oxo-6-deoxy-D-glucose <=> dTDP-4-dehydro-beta-L-rhamnose. Reaction R06514.
(4) dTDP-4-dehydro-beta-L-rhamnose <=> dTDP-L-rhamnose. dTDP-L-rhamnose + NADP+ <=> dTDP-4-dehydro-beta-L-rhamnose + NADPH + H+ (R02777, EC 1.1.1.133). Catalysed by dTDP-4-dehydrorhamnose reductase: rfbD (LGH82_10550).

[Glycogen biosynthesis, glucose-1P => glycogen/starch (module M00854, complete in this genome)]
(1) D-Glucose 1-phosphate <=> UDP-glucose. Reaction R00289.
(2) UDP-glucose <=> Amylose. Reaction R00292.
(3) From the substrate of step 1: D-Glucose 1-phosphate <=> ADP-glucose. ATP + D-Glucose 1-phosphate <=> Diphosphate + ADP-glucose (R00948, EC 2.7.7.27). Catalysed by glucose-1-phosphate adenylyltransferase: glgC (LGH82_10400).
(4) ADP-glucose <=> Amylose. ADP-glucose + Amylose <=> ADP + Amylose (R02421, EC 2.4.1.21). Catalysed by starch synthase: glgA (LGH82_10395).
(5) Amylose <=> Starch (R02110, EC 2.4.1.18). Catalysed by 1,4-alpha-glucan branching enzyme: glgB (LGH82_10405).

[Adenine ribonucleotide biosynthesis, IMP => ADP,ATP (module M00049, complete in this genome)]
(1) IMP <=> N6-(1,2-Dicarboxyethyl)-AMP. Reaction R01135.
(2) N6-(1,2-Dicarboxyethyl)-AMP <=> AMP. N6-(1,2-Dicarboxyethyl)-AMP <=> Fumarate + AMP (R01083, EC 4.3.2.2). Catalysed by adenylosuccinate lyase: purB (LGH82_07270).
(3) AMP => ADP. Reaction R00127 or R00333.
(4) ADP <=> ATP. ATP + NDP <=> ADP + Nucleoside triphosphate (R00331, EC 2.7.4.6). Catalysed by nucleoside-diphosphate kinase: ndk (LGH82_09290).

[Polyamine biosynthesis, arginine => ornithine => putrescine (module M00134, complete in this genome)]
(1) L-Arginine <=> L-Ornithine. L-Arginine + H2O <=> L-Ornithine + Urea (R00551, EC 3.5.3.1). Catalysed by arginase: rocF (LGH82_16005).
(2) L-Ornithine <=> Putrescine. L-Ornithine <=> Putrescine + CO2 (R00670, EC 4.1.1.17). Catalysed by ornithine decarboxylase: odc2 (LGH82_25855).

[CAM (Crassulacean acid metabolism), light (module M00169, complete in this genome)]
(1) (S)-Malate <=> Pyruvate + CO2. (S)-Malate + NADP+ <=> Pyruvate + CO2 + NADPH + H+ (R00216, EC 1.1.1.40). Catalysed by malate dehydrogenase (oxaloacetate-decarboxylating)(NADP+): LGH82_02090.
(2) Pyruvate <=> Phosphoenolpyruvate. ATP + Pyruvate + Orthophosphate <=> AMP + Phosphoenolpyruvate + Diphosphate (R00206, EC 2.7.9.1). Catalysed by pyruvate, orthophosphate dikinase: ppdK (LGH82_10680).

[Proline degradation, proline => glutamate (module M00970, complete in this genome)]
(1) L-Proline <=> (S)-1-Pyrroline-5-carboxylate. L-Proline + Quinone <=> (S)-1-Pyrroline-5-carboxylate + Hydroquinone (R01253, EC 1.5.5.2). Catalysed by RHH-type transcriptional regulator, proline utilization regulon repressor / proline dehydrogenase / delta 1-pyrroline-5-carboxylate dehydrogenase: putA (LGH82_00920).
(2) (S)-1-Pyrroline-5-carboxylate <=> L-Glutamate 5-semialdehyde. L-Glutamate 5-semialdehyde <=> (S)-1-Pyrroline-5-carboxylate + H2O (R03314). Non-enzymatic.
(3) L-Glutamate 5-semialdehyde <=> L-Glutamate. L-Glutamate 5-semialdehyde + NADP+ + H2O <=> L-Glutamate + NADPH + H+ (R13148, EC 1.2.1.88). Catalysed by RHH-type transcriptional regulator, proline utilization regulon repressor / proline dehydrogenase / delta 1-pyrroline-5-carboxylate dehydrogenase: putA.

[beta-Oxidation (module M00087, partly present)]
(1) Palmitoyl-CoA <=> trans-Hexadec-2-enoyl-CoA. Palmitoyl-CoA + FAD <=> trans-Hexadec-2-enoyl-CoA + FADH2 (R01279, EC 1.3.8.7). Catalysed by acyl-CoA dehydrogenase: LGH82_16690, LGH82_25370.
(2) trans-Hexadec-2-enoyl-CoA <=> (S)-3-Hydroxyhexadecanoyl-CoA. (S)-3-Hydroxyhexadecanoyl-CoA <=> trans-Hexadec-2-enoyl-CoA + H2O (R04738, EC 4.2.1.17). Catalysed by enoyl-CoA hydratase: LGH82_14355.
(3) (S)-3-Hydroxyhexadecanoyl-CoA <=> 3-Oxopalmitoyl-CoA. (S)-3-Hydroxyhexadecanoyl-CoA + NAD+ <=> 3-Oxopalmitoyl-CoA + NADH + H+ (R04737, EC 1.1.1.35). Catalysed by 3-hydroxyacyl-CoA dehydrogenase: LGH82_20790.
(4) 3-Oxopalmitoyl-CoA <=> Tetradecanoyl-CoA + Acetyl-CoA. Reaction R03991.
(5) Tetradecanoyl-CoA <=> trans-Tetradec-2-enoyl-CoA. Tetradecanoyl-CoA + FAD <=> trans-Tetradec-2-enoyl-CoA + FADH2 (R03990, EC 1.3.8.7). Catalysed by acyl-CoA dehydrogenase: LGH82_16690, LGH82_25370.
(6) trans-Tetradec-2-enoyl-CoA <=> (S)-3-Hydroxytetradecanoyl-CoA. (S)-3-Hydroxytetradecanoyl-CoA <=> trans-Tetradec-2-enoyl-CoA + H2O (R04740, EC 4.2.1.17). Catalysed by enoyl-CoA hydratase: LGH82_14355.
(7) (S)-3-Hydroxytetradecanoyl-CoA <=> 3-Oxotetradecanoyl-CoA. (S)-3-Hydroxytetradecanoyl-CoA + NAD+ <=> 3-Oxotetradecanoyl-CoA + NADH (R04739, EC 1.1.1.35). Catalysed by 3-hydroxyacyl-CoA dehydrogenase: LGH82_20790.
(8) 3-Oxotetradecanoyl-CoA <=> Lauroyl-CoA + Acetyl-CoA. Reaction R03858.
(9) Lauroyl-CoA <=> 2-trans-Dodecenoyl-CoA. Lauroyl-CoA + FAD <=> 2-trans-Dodecenoyl-CoA + FADH2 (R03857, EC 1.3.8.7). Catalysed by acyl-CoA dehydrogenase: LGH82_16690, LGH82_25370.
(10) 2-trans-Dodecenoyl-CoA <=> (S)-3-Hydroxydodecanoyl-CoA. (S)-3-Hydroxydodecanoyl-CoA <=> 2-trans-Dodecenoyl-CoA + H2O (R04170, EC 4.2.1.17). Catalysed by enoyl-CoA hydratase: LGH82_14355.
(11) (S)-3-Hydroxydodecanoyl-CoA <=> 3-Oxododecanoyl-CoA. (S)-3-Hydroxydodecanoyl-CoA + NAD+ <=> 3-Oxododecanoyl-CoA + NADH + H+ (R04741, EC 1.1.1.35). Catalysed by 3-hydroxyacyl-CoA dehydrogenase: LGH82_20790.
(12) 3-Oxododecanoyl-CoA <=> Decanoyl-CoA + Acetyl-CoA. Reaction R04742.
(13) Decanoyl-CoA <=> trans-Dec-2-enoyl-CoA. Decanoyl-CoA + FAD <=> trans-Dec-2-enoyl-CoA + FADH2 (R04754, EC 1.3.8.7). Catalysed by acyl-CoA dehydrogenase: LGH82_16690, LGH82_25370.
(14) trans-Dec-2-enoyl-CoA <=> (S)-Hydroxydecanoyl-CoA. (S)-Hydroxydecanoyl-CoA <=> trans-Dec-2-enoyl-CoA + H2O (R04744, EC 4.2.1.17). Catalysed by enoyl-CoA hydratase: LGH82_14355.
(15) (S)-Hydroxydecanoyl-CoA <=> 3-Oxodecanoyl-CoA. (S)-Hydroxydecanoyl-CoA + NAD+ <=> 3-Oxodecanoyl-CoA + NADH + H+ (R04743, EC 1.1.1.35). Catalysed by 3-hydroxyacyl-CoA dehydrogenase: LGH82_20790.
(16) 3-Oxodecanoyl-CoA <=> Octanoyl-CoA + Acetyl-CoA. Reaction R03778.
(17) Octanoyl-CoA <=> trans-Oct-2-enoyl-CoA. Octanoyl-CoA + FAD <=> trans-Oct-2-enoyl-CoA + FADH2 (R03777, EC 1.3.8.7). Catalysed by acyl-CoA dehydrogenase: LGH82_16690, LGH82_25370.
(18) trans-Oct-2-enoyl-CoA <=> (S)-3-Hydroxyoctanoyl-CoA. (S)-3-Hydroxyoctanoyl-CoA <=> trans-Oct-2-enoyl-CoA + H2O (R04746, EC 4.2.1.17). Catalysed by enoyl-CoA hydratase: LGH82_14355.
(19) (S)-3-Hydroxyoctanoyl-CoA <=> 3-Oxooctanoyl-CoA. (S)-3-Hydroxyoctanoyl-CoA + NAD+ <=> 3-Oxooctanoyl-CoA + NADH + H+ (R04745, EC 1.1.1.35). Catalysed by 3-hydroxyacyl-CoA dehydrogenase: LGH82_20790.
(20) 3-Oxooctanoyl-CoA <=> Hexanoyl-CoA + Acetyl-CoA. Reaction R04747.
(21) Hexanoyl-CoA <=> trans-Hex-2-enoyl-CoA. Hexanoyl-CoA + FAD <=> trans-Hex-2-enoyl-CoA + FADH2 (R04751, EC 1.3.8.7). Catalysed by acyl-CoA dehydrogenase: LGH82_16690, LGH82_25370.
(22) trans-Hex-2-enoyl-CoA <=> (S)-Hydroxyhexanoyl-CoA. (S)-Hydroxyhexanoyl-CoA <=> trans-Hex-2-enoyl-CoA + H2O (R04749, EC 4.2.1.17). Catalysed by enoyl-CoA hydratase: LGH82_14355.
(23) (S)-Hydroxyhexanoyl-CoA <=> 3-Oxohexanoyl-CoA. (S)-Hydroxyhexanoyl-CoA + NAD+ <=> 3-Oxohexanoyl-CoA + NADH + H+ (R04748, EC 1.1.1.35). Catalysed by 3-hydroxyacyl-CoA dehydrogenase: LGH82_20790.
(24) 3-Oxohexanoyl-CoA <=> Butanoyl-CoA + Acetyl-CoA. Reaction R01177.
(25) Butanoyl-CoA <=> Crotonoyl-CoA. Butanoyl-CoA + FAD <=> FADH2 + Crotonoyl-CoA (R01175, EC 1.3.8.7). Catalysed by acyl-CoA dehydrogenase: LGH82_16690, LGH82_25370.
(26) Crotonoyl-CoA <=> (S)-3-Hydroxybutanoyl-CoA. (S)-3-Hydroxybutanoyl-CoA <=> Crotonoyl-CoA + H2O (R03026, EC 4.2.1.17). Catalysed by enoyl-CoA hydratase: LGH82_14355.
(27) (S)-3-Hydroxybutanoyl-CoA <=> Acetoacetyl-CoA. (S)-3-Hydroxybutanoyl-CoA + NAD+ <=> Acetoacetyl-CoA + NADH + H+ (R01975, EC 1.1.1.35). Catalysed by 3-hydroxyacyl-CoA dehydrogenase: LGH82_20790.
(28) Acetoacetyl-CoA <=> Acetyl-CoA. Reaction R00238.

[Reductive pentose phosphate cycle (Calvin cycle) (module M00165, partly present)]
(1) CO2 + D-Ribulose 1,5-bisphosphate <=> 3-Phospho-D-glycerate. Reaction R00024.
(2) 3-Phospho-D-glycerate <=> 3-Phospho-D-glyceroyl phosphate. Reaction R01512.
(3) 3-Phospho-D-glyceroyl phosphate <=> D-Glyceraldehyde 3-phosphate. Reaction R01061 (gap), as in step 6 of module M00001.
(4) D-Glyceraldehyde 3-phosphate <=> Glycerone phosphate. Reaction R01015 (tpiA), as in step 5 of module M00001.
(5) D-Glyceraldehyde 3-phosphate + Glycerone phosphate <=> D-Fructose 1,6-bisphosphate. Reaction R01068 (fba), as in step 4 of module M00001.
(6) D-Fructose 1,6-bisphosphate <=> D-Fructose 6-phosphate. D-Fructose 1,6-bisphosphate + H2O <=> D-Fructose 6-phosphate + Orthophosphate (R00762, EC 3.1.3.11). Catalysed by fructose-1,6-bisphosphatase II / sedoheptulose-1,7-bisphosphatase: glpX (LGH82_01550).
(7) D-Fructose 6-phosphate + D-Glyceraldehyde 3-phosphate <=> D-Erythrose 4-phosphate + D-Xylulose 5-phosphate. Reaction R01067.
(8) D-Erythrose 4-phosphate + Glycerone phosphate <=> Sedoheptulose 1,7-bisphosphate. Sedoheptulose 1,7-bisphosphate <=> Glycerone phosphate + D-Erythrose 4-phosphate (R01829, EC 4.1.2.13). Catalysed by fructose-bisphosphate aldolase, class II: fba.
(9) From the product of step 7: D-Erythrose 4-phosphate + D-Fructose 6-phosphate <=> Sedoheptulose 7-phosphate + D-Glyceraldehyde 3-phosphate. Reaction R08575 (tal, fsa), as in step 2 of module M00007.
(10) From the product of step 8: Sedoheptulose 1,7-bisphosphate <=> Sedoheptulose 7-phosphate. Sedoheptulose 1,7-bisphosphate + H2O <=> Sedoheptulose 7-phosphate + Orthophosphate (R01845, EC 3.1.3.11, 3.1.3.37). Catalysed by fructose-1,6-bisphosphatase II / sedoheptulose-1,7-bisphosphatase: glpX.
(11) Sedoheptulose 7-phosphate + D-Glyceraldehyde 3-phosphate <=> D-Ribose 5-phosphate + D-Xylulose 5-phosphate. Reaction R01641.
(12) D-Ribose 5-phosphate <=> D-Ribulose 5-phosphate. Reaction R01056 (rpiA), as in step 5 of module M00007.
(13) From the product of step 11: D-Xylulose 5-phosphate <=> D-Ribulose 5-phosphate. Reaction R01529 (rpe), as in step 4 of module M00007.
(14) D-Ribulose 5-phosphate <=> D-Ribulose 1,5-bisphosphate. Reaction R01523.

[KDO2-lipid A biosynthesis, Raetz pathway, LpxL-LpxM type (module M00060, partly present)]
(1) UDP-N-acetyl-alpha-D-glucosamine <=> UDP-3-O-(3-hydroxytetradecanoyl)-N-acetylglucosamine. (3R)-3-Hydroxytetradecanoyl-[acyl-carrier protein] + UDP-N-acetyl-alpha-D-glucosamine <=> Acyl-carrier protein + UDP-3-O-(3-hydroxytetradecanoyl)-N-acetylglucosamine (R04567, EC 2.3.1.129). Catalysed by UDP-N-acetylglucosamine acyltransferase: lpxA (LGH82_02815).
(2) UDP-3-O-(3-hydroxytetradecanoyl)-N-acetylglucosamine <=> UDP-3-O-(3-hydroxytetradecanoyl)-D-glucosamine. UDP-3-O-(3-hydroxytetradecanoyl)-N-acetylglucosamine + H2O <=> UDP-3-O-(3-hydroxytetradecanoyl)-D-glucosamine + Acetate (R04587, EC 3.5.1.108). Catalysed by UDP-3-O-[3-hydroxymyristoyl] N-acetylglucosamine deacetylase: lpxC (LGH82_32475).
(3) UDP-3-O-(3-hydroxytetradecanoyl)-D-glucosamine <=> UDP-2,3-bis(3-hydroxytetradecanoyl)glucosamine. UDP-3-O-(3-hydroxytetradecanoyl)-D-glucosamine + (3R)-3-Hydroxytetradecanoyl-[acyl-carrier protein] <=> UDP-2,3-bis(3-hydroxytetradecanoyl)glucosamine + Acyl-carrier protein (R04550, EC 2.3.1.191). Catalysed by UDP-3-O-[3-hydroxymyristoyl] glucosamine N-acyltransferase: lpxD (LGH82_02805).
(4) UDP-2,3-bis(3-hydroxytetradecanoyl)glucosamine <=> Lipid X. UDP-2,3-bis(3-hydroxytetradecanoyl)glucosamine + H2O <=> UMP + Lipid X (R04549, EC 3.6.1.54). Catalysed by UDP-2,3-diacylglucosamine hydrolase: lpxI (LGH82_02820).
(5) UDP-2,3-bis(3-hydroxytetradecanoyl)glucosamine + Lipid X <=> Lipid A disaccharide. Reaction R04606.
(6) Lipid A disaccharide <=> 2,3,2'3'-Tetrakis(3-hydroxytetradecanoyl)-D-glucosaminyl-1,6-beta-D-glucosamine 1,4'-bisphosphate. ATP + Lipid A disaccharide <=> ADP + 2,3,2'3'-Tetrakis(3-hydroxytetradecanoyl)-D-glucosaminyl-1,6-beta-D-glucosamine 1,4'-bisphosphate (R04657, EC 2.7.1.130). Catalysed by tetraacyldisaccharide 4'-kinase: lpxK (LGH82_08620).
(7) 2,3,2'3'-Tetrakis(3-hydroxytetradecanoyl)-D-glucosaminyl-1,6-beta-D-glucosamine 1,4'-bisphosphate <=> 3-Deoxy-D-manno-octulosonyl-lipid IV(A). 2,3,2'3'-Tetrakis(3-hydroxytetradecanoyl)-D-glucosaminyl-1,6-beta-D-glucosamine 1,4'-bisphosphate + CMP-3-deoxy-D-manno-octulosonate <=> 3-Deoxy-D-manno-octulosonyl-lipid IV(A) + CMP (R04658, EC 2.4.99.12). Catalysed by 3-deoxy-D-manno-octulosonic-acid transferase: waaA (LGH82_08625).
(8) 3-Deoxy-D-manno-octulosonyl-lipid IV(A) <=> KDO2-lipid IVA. 3-Deoxy-D-manno-octulosonyl-lipid IV(A) + CMP-3-deoxy-D-manno-octulosonate <=> KDO2-lipid IVA + CMP (R05074, EC 2.4.99.13). Catalysed by 3-deoxy-D-manno-octulosonic-acid transferase: waaA.
(9) KDO2-lipid IVA <=> Lauroyl-KDO2-lipid IV(A). Dodecanoyl-[acyl-carrier protein] + KDO2-lipid IVA <=> Lauroyl-KDO2-lipid IV(A) + Acyl-carrier protein (R05146, EC 2.3.1.241). Catalysed by Kdo2-lipid IVA lauroyltransferase/acyltransferase: LGH82_00855.
(10) Lauroyl-KDO2-lipid IV(A) <=> KDO2-lipid A. Reaction R05075.

[Heme biosynthesis, plants and bacteria, glutamate => heme (module M00121, partly present)]
(1) L-Glutamate <=> L-Glutamyl-tRNA(Glu). tRNA(Glu) + L-Glutamate + ATP <=> L-Glutamyl-tRNA(Glu) + Diphosphate + AMP (R05578, EC 6.1.1.17). Catalysed by glutamyl-tRNA synthetase: gltX (LGH82_02080), gltX (LGH82_02835).
(2) L-Glutamyl-tRNA(Glu) <=> (S)-4-Amino-5-oxopentanoate. Reaction R04109.
(3) (S)-4-Amino-5-oxopentanoate <=> 5-Aminolevulinate. Reaction R02272.
(4) 5-Aminolevulinate <=> Porphobilinogen. 2 5-Aminolevulinate <=> Porphobilinogen + 2 H2O (R00036, EC 4.2.1.24). Catalysed by porphobilinogen synthase: hemB (LGH82_08110).
(5) Porphobilinogen <=> Hydroxymethylbilane. 4 Porphobilinogen + H2O <=> Hydroxymethylbilane + 4 Ammonia (R00084, EC 2.5.1.61). Catalysed by hydroxymethylbilane synthase: hemC (LGH82_20690).
(6) Hydroxymethylbilane <=> Uroporphyrinogen III. Reaction R03165.
(7) Uroporphyrinogen III <=> Coproporphyrinogen III. Uroporphyrinogen III <=> Coproporphyrinogen III + 4 CO2 (R03197, EC 4.1.1.37). Catalysed by uroporphyrinogen decarboxylase: hemE (LGH82_19675).
(8) Coproporphyrinogen III <=> Protoporphyrinogen IX. Coproporphyrinogen III + Oxygen <=> Protoporphyrinogen IX + 2 CO2 + 2 H2O (R03220, EC 1.3.3.3). Catalysed by coproporphyrinogen III oxidase: hemF (LGH82_26810). Alternatively: Coproporphyrinogen III + 2 S-Adenosyl-L-methionine <=> Protoporphyrinogen IX + 2 CO2 + 2 L-Methionine + 2 5'-Deoxyadenosine (R06895, EC 1.3.98.3). Catalysed by oxygen-independent coproporphyrinogen III oxidase: hemN (LGH82_04645).
(9) Protoporphyrinogen IX <=> Protoporphyrin. Protoporphyrinogen IX + 3 Acceptor <=> Protoporphyrin + 3 Reduced acceptor (R12605, EC 1.3.99.-). Catalysed by protoporphyrinogen IX oxidase: hemJ (LGH82_19680).
(10) Protoporphyrin <=> Heme. Protoporphyrin + Fe2+ <=> Heme + 2 H+ (R00310, EC 4.98.1.1). Catalysed by protoporphyrin/coproporphyrin ferrochelatase: hemH (LGH82_25720).

[Pimeloyl-ACP biosynthesis, BioC-BioH pathway, malonyl-ACP => pimeloyl-ACP (module M00572, partly present)]
(1) Malonyl-[acyl-carrier protein] <=> Malonyl-[acp] methyl ester. Reaction R09543.
(2) Malonyl-[acp] methyl ester <=> 3-Ketoglutaryl-[acp] methyl ester. Malonyl-[acp] methyl ester + Malonyl-[acyl-carrier protein] <=> 3-Ketoglutaryl-[acp] methyl ester + CO2 + Acyl-carrier protein (R10115, EC 2.3.1.179, 2.3.1.41). Catalysed by 3-oxoacyl-[acyl-carrier-protein] synthase I: fabB; 3-oxoacyl-[acyl-carrier-protein] synthase II: LGH82_00865, LGH82_00870, LGH82_04840, LGH82_04845, fabF.
(3) 3-Ketoglutaryl-[acp] methyl ester <=> 3-Hydroxyglutaryl-[acp] methyl ester. 3-Ketoglutaryl-[acp] methyl ester + NADPH + H+ <=> 3-Hydroxyglutaryl-[acp] methyl ester + NADP+ (R10116, EC 1.1.1.100). Catalysed by 3-oxoacyl-[acyl-carrier protein] reductase: LGH82_02095, LGH82_07645, fabG, LGH82_12185, LGH82_13550, LGH82_16035, LGH82_18660, LGH82_26580.
(4) 3-Hydroxyglutaryl-[acp] methyl ester <=> Enoylglutaryl-[acp] methyl ester. 3-Hydroxyglutaryl-[acp] methyl ester <=> Enoylglutaryl-[acp] methyl ester + H2O (R10117, EC 4.2.1.59). Catalysed by 3-hydroxyacyl-[acyl-carrier-protein] dehydratase: fabZ.
(5) Enoylglutaryl-[acp] methyl ester <=> Glutaryl-[acp] methyl ester. Enoylglutaryl-[acp] methyl ester + NADPH + H+ <=> Glutaryl-[acp] methyl ester + NADP+ (R10118, EC 1.3.1.10). Catalysed by enoyl-[acyl-carrier protein] reductase I: fabI.
(6) Glutaryl-[acp] methyl ester <=> 3-Ketopimeloyl-[acp] methyl ester. Glutaryl-[acp] methyl ester + Malonyl-[acyl-carrier protein] <=> 3-Ketopimeloyl-[acp] methyl ester + CO2 + Acyl-carrier protein (R10119, EC 2.3.1.179, 2.3.1.41). Catalysed by 3-oxoacyl-[acyl-carrier-protein] synthase I: fabB; 3-oxoacyl-[acyl-carrier-protein] synthase II: LGH82_00865, LGH82_00870, LGH82_04840, LGH82_04845, fabF.
(7) 3-Ketopimeloyl-[acp] methyl ester <=> 3-Hydroxypimeloyl-[acp] methyl ester. 3-Ketopimeloyl-[acp] methyl ester + NADPH + H+ <=> 3-Hydroxypimeloyl-[acp] methyl ester + NADP+ (R10120, EC 1.1.1.100). Catalysed by 3-oxoacyl-[acyl-carrier protein] reductase: LGH82_02095, LGH82_07645, fabG, LGH82_12185, LGH82_13550, LGH82_16035, LGH82_18660, LGH82_26580.
(8) 3-Hydroxypimeloyl-[acp] methyl ester <=> Enoylpimeloyl-[acp] methyl ester. 3-Hydroxypimeloyl-[acp] methyl ester <=> Enoylpimeloyl-[acp] methyl ester + H2O (R10121, EC 4.2.1.59). Catalysed by 3-hydroxyacyl-[acyl-carrier-protein] dehydratase: fabZ.
(9) Enoylpimeloyl-[acp] methyl ester <=> Pimeloyl-[acyl-carrier protein] methyl ester. Enoylpimeloyl-[acp] methyl ester + NADPH + H+ <=> Pimeloyl-[acyl-carrier protein] methyl ester + NADP+ (R10122, EC 1.3.1.10). Catalysed by enoyl-[acyl-carrier protein] reductase I: fabI.
(10) Pimeloyl-[acyl-carrier protein] methyl ester <=> Pimeloyl-[acyl-carrier protein]. Reaction R09725.

[Cobalamin biosynthesis, cobyrinate a,c-diamide => cobalamin (module M00122, partly present)]
(1) Cob(II)yrinate a,c diamide <=> Adenosyl cobyrinate a,c diamide. 2 ATP + 2 Cob(II)yrinate a,c diamide + [Reduced NADPH---hemoprotein reductase] <=> 2 Triphosphate + 2 Adenosyl cobyrinate a,c diamide + [Oxidized NADPH---hemoprotein reductase] (R12184, EC 2.5.1.17). Catalysed by cob(I)alamin adenosyltransferase: cobO (LGH82_00290).
(2) Adenosyl cobyrinate a,c diamide <=> Adenosyl cobyrinate hexaamide. Reaction R05225.
(3) Adenosyl cobyrinate hexaamide <=> Adenosyl cobinamide. ATP + Adenosyl cobyrinate hexaamide + (R)-1-Aminopropan-2-ol <=> ADP + Orthophosphate + Adenosyl cobinamide (R07302, EC 6.3.1.10). Catalysed by cobalamin biosynthesis protein CobC: cobD (LGH82_00300); adenosylcobinamide-phosphate synthase: cbiB (LGH82_00295).
(4) Adenosyl cobinamide <=> Adenosyl cobinamide phosphate. Adenosyl cobinamide + ATP <=> Adenosyl cobinamide phosphate + ADP (R05221, EC 2.7.1.156). Catalysed by adenosylcobinamide kinase / adenosylcobinamide-phosphate guanylyltransferase: cobU (LGH82_00285). Alternatively: Adenosyl cobinamide + GTP <=> Adenosyl cobinamide phosphate + GDP (R06558, EC 2.7.1.156). Catalysed by adenosylcobinamide kinase / adenosylcobinamide-phosphate guanylyltransferase: cobU.
Alternative to steps 3-4: Adenosyl cobyrinate hexaamide <=> Adenosyl cobinamide phosphate. Adenosyl cobyrinate hexaamide + D-1-Aminopropan-2-ol O-phosphate + ATP <=> Adenosyl cobinamide phosphate + ADP + Orthophosphate (R06529, EC 6.3.1.10). Catalysed by cobalamin biosynthesis protein CobC: cobD; adenosylcobinamide-phosphate synthase: cbiB.
(5) Adenosyl cobinamide phosphate <=> Adenosine-GDP-cobinamide. Adenosyl cobinamide phosphate + GTP <=> Adenosine-GDP-cobinamide + Diphosphate (R05222, EC 2.7.7.62). Catalysed by adenosylcobinamide kinase / adenosylcobinamide-phosphate guanylyltransferase: cobU.
(6) New starting compound: Dimethylbenzimidazole <=> N1-(5-Phospho-alpha-D-ribosyl)-5,6-dimethylbenzimidazole. Reaction R04148.
(7) N1-(5-Phospho-alpha-D-ribosyl)-5,6-dimethylbenzimidazole <=> alpha-Ribazole. Reaction R04594.
(8) Adenosine-GDP-cobinamide + alpha-Ribazole <=> Cobamide coenzyme. Cobamide coenzyme + GMP <=> Adenosine-GDP-cobinamide + alpha-Ribazole (R05223, EC 2.7.8.26). Catalysed by adenosylcobinamide-GDP ribazoletransferase: cobS (LGH82_00040).

[De novo purine biosynthesis, PRPP + glutamine => IMP (module M00048, partly present)]
(1) 5-Phospho-alpha-D-ribose 1-diphosphate + L-Glutamine <=> 5-Phosphoribosylamine. 5-Phosphoribosylamine + Diphosphate + L-Glutamate <=> L-Glutamine + 5-Phospho-alpha-D-ribose 1-diphosphate + H2O (R01072, EC 2.4.2.14). Catalysed by amidophosphoribosyltransferase: purF (LGH82_09510).
(2) 5-Phosphoribosylamine <=> 5'-Phosphoribosylglycinamide. ATP + 5-Phosphoribosylamine + Glycine <=> ADP + Orthophosphate + 5'-Phosphoribosylglycinamide (R04144, EC 6.3.4.13). Catalysed by phosphoribosylamine---glycine ligase: purD (LGH82_11140).
(3) 5'-Phosphoribosylglycinamide <=> 5'-Phosphoribosyl-N-formylglycinamide. 10-Formyltetrahydrofolate + 5'-Phosphoribosylglycinamide <=> Tetrahydrofolate + 5'-Phosphoribosyl-N-formylglycinamide (R04325, EC 2.1.2.2). Catalysed by phosphoribosylglycinamide formyltransferase 1: purN (LGH82_09150).
(4) 5'-Phosphoribosyl-N-formylglycinamide <=> 2-(Formamido)-N1-(5'-phosphoribosyl)acetamidine. ATP + 5'-Phosphoribosyl-N-formylglycinamide + L-Glutamine + H2O <=> ADP + Orthophosphate + 2-(Formamido)-N1-(5'-phosphoribosyl)acetamidine + L-Glutamate (R04463, EC 6.3.5.3). Catalysed by phosphoribosylformylglycinamidine synthase subunit PurS: purS (LGH82_07305); phosphoribosylformylglycinamidine synthase subunit PurQ / glutaminase: purQ (LGH82_07315).
(5) 2-(Formamido)-N1-(5'-phosphoribosyl)acetamidine <=> Aminoimidazole ribotide. ATP + 2-(Formamido)-N1-(5'-phosphoribosyl)acetamidine <=> ADP + Orthophosphate + Aminoimidazole ribotide (R04208, EC 6.3.3.1). Catalysed by phosphoribosylformylglycinamidine cyclo-ligase: purM (LGH82_09145).
(6) Aminoimidazole ribotide <=> 5-Carboxyamino-1-(5-phospho-D-ribosyl)imidazole. Reaction R07404.
(7) 5-Carboxyamino-1-(5-phospho-D-ribosyl)imidazole <=> 1-(5-Phospho-D-ribosyl)-5-amino-4-imidazolecarboxylate. Reaction R07405.
(8) 1-(5-Phospho-D-ribosyl)-5-amino-4-imidazolecarboxylate <=> 1-(5'-Phosphoribosyl)-5-amino-4-(N-succinocarboxamide)-imidazole. Reaction R04591.
(9) 1-(5'-Phosphoribosyl)-5-amino-4-(N-succinocarboxamide)-imidazole <=> 1-(5'-Phosphoribosyl)-5-amino-4-imidazolecarboxamide. 1-(5'-Phosphoribosyl)-5-amino-4-(N-succinocarboxamide)-imidazole <=> Fumarate + 1-(5'-Phosphoribosyl)-5-amino-4-imidazolecarboxamide (R04559, EC 4.3.2.2). Catalysed by adenylosuccinate lyase: purB.
(10) 1-(5'-Phosphoribosyl)-5-amino-4-imidazolecarboxamide <=> 1-(5'-Phosphoribosyl)-5-formamido-4-imidazolecarboxamide. Reaction R04560 or R06975.
(11) 1-(5'-Phosphoribosyl)-5-formamido-4-imidazolecarboxamide <=> IMP. Reaction R01127.

[Cobalamin biosynthesis, aerobic, uroporphyrinogen III => precorrin 2 => cobyrinate a,c-diamide (module M00925, partly present)]
(1) Uroporphyrinogen III <=> Precorrin 2. 2 S-Adenosyl-L-methionine + Uroporphyrinogen III <=> 2 S-Adenosyl-L-homocysteine + Precorrin 2 (R03194, EC 2.1.1.107). Catalysed by uroporphyrin-III C-methyltransferase / precorrin-2 dehydrogenase / sirohydrochlorin ferrochelatase: cysG (LGH82_24755); uroporphyrin-III C-methyltransferase: cobA (LGH82_00050).
(2) Precorrin 2 <=> Precorrin 3A. S-Adenosyl-L-methionine + Precorrin 2 <=> S-Adenosyl-L-homocysteine + Precorrin 3A + H+ (R03948, EC 2.1.1.130). Catalysed by precorrin-2/cobalt-factor-2 C20-methyltransferase: LGH82_00080.
(3) Precorrin 3A <=> Precorrin 3B. Reaction R05217.
(4) Precorrin 3B <=> Precorrin 4. Reaction R05180.
(5) Precorrin 4 <=> Precorrin 5. S-Adenosyl-L-methionine + Precorrin 4 <=> S-Adenosyl-L-homocysteine + Precorrin 5 (R05181, EC 2.1.1.133). Catalysed by precorrin-4/cobalt-precorrin-4 C11-methyltransferase: cobM (LGH82_00055).
(6) Precorrin 5 <=> Precorrin 6X. Precorrin 6X + Acetate + S-Adenosyl-L-homocysteine <=> Precorrin 5 + S-Adenosyl-L-methionine + H2O (R05219, EC 2.1.1.152). Catalysed by precorrin-6A synthase: cobF (LGH82_32805).
(7) Precorrin 6X <=> Precorrin 6Y. Reaction R05150.
(8) Precorrin 6Y <=> Precorrin 8X. 2 S-Adenosyl-L-methionine + Precorrin 6Y <=> 2 S-Adenosyl-L-homocysteine + Precorrin 8X + CO2 (R05149, EC 2.1.1.132). Catalysed by precorrin-6B C5,15-methyltransferase / cobalt-precorrin-6B C5,C15-methyltransferase: cbiE (LGH82_00065).
(9) Precorrin 8X <=> Hydrogenobyrinate. Reaction R05177.
(10) Hydrogenobyrinate <=> Hydrogenobyrinate a,c diamide. Reaction R05224.
(11) Hydrogenobyrinate a,c diamide <=> Cob(II)yrinate a,c diamide. Hydrogenobyrinate a,c diamide + Cobalt ion + ATP + H2O <=> Cob(II)yrinate a,c diamide + Orthophosphate + ADP + H+ (R05227, EC 6.6.1.2). Catalysed by cobaltochelatase CobN: LGH82_00095; cobaltochelatase CobS: cobS (LGH82_23700); cobaltochelatase CobT: cobT (LGH82_23705).

[Adenine ribonucleotide degradation, AMP => Urate (module M00958, partly present)]
(1) AMP <=> IMP. Reaction R00181.
(2) IMP <=> Inosine. IMP + H2O <=> Inosine + Orthophosphate (R01126, EC 3.1.3.5). Catalysed by 5'/3'-nucleotidase: surE (LGH82_01250).
(3) From the substrate of step 1: AMP <=> Adenosine. AMP + H2O <=> Adenosine + Orthophosphate (R00183, EC 3.1.3.5). Catalysed by 5'/3'-nucleotidase: surE.
(4) Adenosine <=> Inosine. Adenosine + H2O <=> Inosine + Ammonia (R01560, EC 3.5.4.4). Catalysed by adenosine deaminase: LGH82_25245; purine-nucleoside/S-methyl-5'-thioadenosine phosphorylase / adenosine deaminase: pgeF (LGH82_26995).
(5) Inosine <=> Hypoxanthine. Inosine + Orthophosphate <=> Hypoxanthine + alpha-D-Ribose 1-phosphate (R01863, EC 2.4.2.1). Catalysed by purine-nucleoside/S-methyl-5'-thioadenosine phosphorylase / adenosine deaminase: pgeF.
(6) Hypoxanthine <=> Xanthine. Hypoxanthine + NAD+ + H2O <=> Xanthine + NADH + H+ (R01768, EC 1.17.1.4). Catalysed by xanthine dehydrogenase YagR molybdenum-binding subunit: LGH82_30945.
(7) Xanthine <=> Urate. Xanthine + NAD+ + H2O <=> Urate + NADH + H+ (R02103, EC 1.17.1.4). Catalysed by xanthine dehydrogenase YagR molybdenum-binding subunit: LGH82_30945.

[Ubiquinone biosynthesis, prokaryotes, chorismate (+ polyprenyl-PP) => ubiquinol (module M00117, partly present)]
(1) Chorismate <=> 4-Hydroxybenzoate. Reaction R01302.
